SRR9221938.asm1 (Gibbons-Lab/2021_microbiome_course_data): Valine, leucine and isoleucine degradation
Organism: an organism or community that the file does not name
9 reactions and 15 genes.
The model file names no subsystems; reactions are grouped by the subsystem or pathway that their identifiers have in BiGG, VMH, KEGG or MetaCyc, so a group may be only a fragment of its pathway.

reaction | equation | compartment | EC | gene rule | PMID
ECOAH12: 3-hydroxyacyl-CoA dehydratase (3-hydroxyisobutyryl-CoA) (mitochondria) | 2-Methylprop-2-enoyl-CoA + H2O -> (S)-3-Hydroxyisobutyryl-CoA | cytosol | 4.2.1.17 | k141_195_38 | -
ECOAH9ir: 2 Methylprop 2 enoyl CoA  2 Methylbut 2 enoyl CoA | Trans-2-Methylbut-2-enoyl-CoA + H2O -> (S)-3-Hydroxy-2-methylbutyryl-CoA | cytosol | 4.2.1.17 | k141_195_38 | -
HACD9: 3 hydroxyacyl CoA dehydrogenase  2 Methylacetoacetyl CoA | (S)-3-Hydroxy-2-methylbutyryl-CoA + NAD+ <-> 2-Methyl-3-acetoacetyl-CoA + H+ + NADH | cytosol | 1.1.1.178, 1.1.1.35 | k141_195_37 or k141_221_12 or k141_25_24 or k141_91_9 | -
MACCOAT: 2-Methylacetyl-CoA thiolase | 2-Methyl-3-acetoacetyl-CoA + CoA -> Acetyl-CoA + Propanoyl-CoA | cytosol | 2.3.1.16, 2.3.1.9 | k141_228_10 or k141_233_8 or k141_91_5 | -
MCCC: Methylcrotonoyl-CoA carboxylase | 3-Methylbut-2-enoyl-CoA + ATP + Bicarbonate -> 3-Methylglutaconyl-CoA + ADP + H+ + Phosphate | cytosol | 6.4.1.4 | k141_25_18 and k141_55_10 | -
MGCH: Methylglutaconyl-CoA hydratase | 3-Methylglutaconyl-CoA + H2O <-> Hydroxymethylglutaryl CoA | cytosol | 4.2.1.18 | - | -
OIVD1r: 2-oxoisovalerate dehydrogenase (acylating; 4-methyl-2-oxopentaoate) | 4-Methyl-2-oxopentanoate + CoA + NAD+ <-> CO2 + Isovaleryl-CoA + NADH | cytosol | 1.2.1.25 | k141_234_5 or (k141_234_5 and k141_45_48) or (k141_45_47 and k141_45_48) or (k141_234_5 and k141_45_47 and k141_45_48) or (k141_45_46 and k141_45_47 and k141_45_48 and k141_45_49) | -
OIVD2: 2-oxoisovalerate dehydrogenase (acylating; 3-methyl-2-oxobutanoate) | 3-Methyl-2-oxobutanoate + CoA + NAD+ -> CO2 + Isobutyryl-CoA + NADH | cytosol | 1.2.1.25 | k141_234_5 or (k141_234_5 and k141_45_48) or (k141_45_47 and k141_45_48) or (k141_234_5 and k141_45_47 and k141_45_48) or (k141_45_46 and k141_45_47 and k141_45_48 and k141_45_49) | -
OIVD3: 2-oxoisovalerate dehydrogenase (acylating; 3-methyl-2-oxopentanoate) | (S)-3-Methyl-2-oxopentanoate + CoA + NAD+ -> 2-Methylbutanoyl-CoA + CO2 + NADH | cytosol | 1.2.1.25 | k141_234_5 or (k141_234_5 and k141_45_48) or (k141_45_47 and k141_45_48) or (k141_234_5 and k141_45_47 and k141_45_48) or (k141_45_46 and k141_45_47 and k141_45_48 and k141_45_49) | -